One subsystem of KBase model GCF_000980835.1, a genome-scale metabolic model of Corynebacterium kutscheri: 3 reactions and 3 genes.
The model file names no subsystems; reactions are grouped by the subsystem or pathway that their identifiers have in BiGG, VMH, KEGG or MetaCyc, so a group may be only a fragment of its pathway.

1. ATP:D-fructose-1-phosphate 6-phosphotransferase, EC 2.7.1.56
   ATP + D-fructose-1-phosphate <-> ADP + H+ + D-fructose-1,6-bisphosphate  (cytosol)
   Genes: UL82_RS06010

2. D-Fructose 1-phosphate D-glyceraldehyde-3-phosphate-lyase, EC 4.1.2.13
   D-fructose-1-phosphate <-> Glycerone-phosphate + D-Glyceraldehyde  (cytosol)
   Genes: UL82_RS09175

3. D-Mannose 6-phosphate 1,6-phosphomutase, EC 5.4.2.8
   D-mannose-6-phosphate <-> D-Mannose1-phosphate  (cytosol)
   Genes: UL82_RS02295

Genes: UL82_RS06010, UL82_RS09175, UL82_RS02295

Subsystem: Fructose and mannose metabolism